Pathway: beta-Lactam resistance - Neorhizobium sp. NCHU2750
KEGG pathway nen01501
Organism: Neorhizobium sp. NCHU2750 (Prokaryotes > Bacteria > Alphaproteobacteria > Neorhizobium)
The steps and any description are KEGG's general ones. This genome's genes are matched to them by orthology.
Class: Human Diseases > Drug resistance: antimicrobial

Interactions and regulation (reference wiring, genes placed by orthology)
  oxa inhibits beta-Lactam antibiotics.
  beta-Lactam antibiotics inhibits mrcA, ftsI and the complex of acrB + acrA.

Genes
  nagZ (NCHU2750_21470): beta-N-acetylhexosaminidase [K01207; EC 3.2.1.52]
  acrA (NCHU2750_48980): membrane fusion protein, multidrug efflux system [K03585]
  acrA (NCHU2750_20690): membrane fusion protein, multidrug efflux system [K03585]
  acrA (NCHU2750_36220): membrane fusion protein, multidrug efflux system [K03585]
  acrA (NCHU2750_46970): membrane fusion protein, multidrug efflux system [K03585]
  acrB (NCHU2750_48970): multidrug efflux pump [K18138]
  acrB (NCHU2750_20700): multidrug efflux pump [K18138]
  acrB (NCHU2750_36230): multidrug efflux pump [K18138]
  acrB (NCHU2750_46980): multidrug efflux pump [K18138]
  mrcA (NCHU2750_39060): penicillin-binding protein 1A [K05366; EC 2.4.99.28, 3.4.16.4]
  mrcA (NCHU2750_13500): penicillin-binding protein 1A [K05366; EC 2.4.99.28, 3.4.16.4]
  mrcA (NCHU2750_07850): penicillin-binding protein 1A [K05366; EC 2.4.99.28, 3.4.16.4]
  ftsI (NCHU2750_14780): cell division protein FtsI (penicillin-binding protein 3) [K03587; EC 3.4.16.4]
  ftsI (NCHU2750_36280): cell division protein FtsI (penicillin-binding protein 3) [K03587; EC 3.4.16.4]
  oxa (NCHU2750_07140): beta-lactamase class D [K17838; EC 3.5.2.6]
